Bifidobacterium_18 (cgj-tang/MAMBO_MCMC_run), a genome-scale metabolic model of an organism or community that the file does not name: subsystems with one or two reactions
The model file names no subsystems; reactions are grouped by the subsystem or pathway that their identifiers have in BiGG, VMH, KEGG or MetaCyc, so a group may be only a fragment of its pathway.

1. ATP:acetate phosphotransferase, EC 2.7.2.1, 2.7.2.15
   ATP + Acetate + H+ <=> ADP + Acetylphosphate  (cytosol_0)
   Genes: kb|g.3517.peg.18
2. Acetyl-CoA:orthophosphate acetyltransferase, EC 2.3.1.8
   Phosphate + Acetyl-CoA + H+ <=> CoA + Acetylphosphate  (cytosol_0)
   Genes: kb|g.3517.peg.186
Subsystem: Taurine and hypotaurine metabolism

1. 4-Carboxymuconolactone carboxy-lyase, EC 4.1.1.44
   H+ + 4-Carboxymuconolactone => CO2 + 3-oxoadipate-enol-lactone  (cytosol_0)
   Genes: (kb|g.3517.peg.356) or (kb|g.3517.peg.369)
Subsystem: Benzoate degradation

1. ATP:lipoate adenylyltransferase, EC 2.7.7.63
   ATP + H+ + Lipoate <=> PPi + Lipoyl-AMP  (cytosol_0)
   Genes: kb|g.3517.peg.2158
Subsystem: Lipoic acid metabolism

1. D-Glucose-6-phosphate:NADP+ 1-oxoreductase, EC 1.1.1.363, 1.1.1.49
   NADP + D-glucose-6-phosphate <=> NADPH + H+ + 6-phospho-D-glucono-1-5-lactone  (cytosol_0)
   Genes: kb|g.3517.peg.1641
Subsystem: pentose phosphate pathway (oxidative branch) I

1. S-(5-deoxy-D-ribos-5-yl)-L-homocysteine homocysteine-lyase, EC 4.4.1.21
   S-Ribosylhomocysteine => Homocysteine + 4-5-dihydroxy-2-3-pentanedione  (cytosol_0)
   Genes: kb|g.3517.peg.1747
Subsystem: S-adenosyl-L-methionine cycle I

1. D-Fructose-1,6-bisphosphate D-glyceraldehyde-3-phosphate-lyase, EC 4.1.2.13
   D-fructose-1,6-bisphosphate <=> Glycerone-phosphate + Glyceraldehyde3-phosphate  (cytosol_0)
   Genes: kb|g.3517.peg.1493
2. rxn03644, EC 5.3.1.27
   D-arabino-6-Phospho-hex-3-ulose <=> D-fructose-6-phosphate  (cytosol_0)
   Genes: kb|g.3517.peg.1891
Subsystem: Methane metabolism

1. 4-Nitrophenyl phosphate phosphohydrolase, EC 3.1.3.1, 3.1.3.2, 3.1.3.41
   H2O + 4-Nitrophenyl phosphate => Phosphate + H+ + PNP  (cytosol_0)
   Genes: kb|g.3517.peg.1162
Subsystem: Aminobenzoate degradation

1. GTP 7,8-8,9-dihydrolase, EC 3.5.4.16
   H2O + GTP => Formate + H+ + 7,8-Dihydroneopterin 3'-triphosphate  (cytosol_0)
   Genes: kb|g.3517.peg.122
2. 1,4-dihydroxy-2-naphthoate octaprenyltransferase, EC 2.5.1.74
   H+ + 1-4-Dihydroxy-2-naphthoate + Farnesylfarnesylgeraniol => CO2 + PPi + 2-Demethylmenaquinol 8  (cytosol_0)
   Genes: unknown gene
Subsystem: superpathway of chorismate metabolism

1. L-Alanine racemase, EC 5.1.1.1
   L-Alanine <=> D-Alanine  (cytosol_0)
   Genes: kb|g.3517.peg.1026
2. D-AlanineD-Alanine ligase (ADP-forming), EC 6.3.2.4
   ATP + 2 D-Alanine => ADP + Phosphate + H+ + Ala-Ala  (cytosol_0)
   Genes: kb|g.3517.peg.1223
Subsystem: D-Alanine metabolism

1. myo-Inositol 4-phosphate phosphahydrolase, EC 3.1.3.25
   H2O + Inositol 4-phosphate => Phosphate + H+ + L-Inositol  (cytosol_0)
   Genes: kb|g.3517.peg.1847
2. myo-Inositol 1-phosphate phosphahydrolase, EC 3.1.3.25
   H2O + Inositol 1-phosphate => Phosphate + H+ + L-Inositol  (cytosol_0)
   Genes: kb|g.3517.peg.1847
Subsystem: Inositol phosphate metabolism

1. ATP:riboflavin 5'-phosphotransferase, EC 2.7.1.26
   ATP + Riboflavin <=> ADP + FMN  (cytosol_0)
   Genes: (kb|g.3517.peg.1822) and (kb|g.3517.peg.1822)
2. ATP:FMN adenylyltransferase, EC 2.7.7.2
   ATP + FMN => PPi + FAD  (cytosol_0)
   Genes: (kb|g.3517.peg.1822) and (kb|g.3517.peg.1822)
Subsystem: Riboflavin metabolism

1. Glycerol:NAD+ oxidoreductase, EC 1.1.1.-, 1.1.1.1, 1.1.1.21
   NAD + Glycerol <=> NADH + H+ + D-Glyceraldehyde  (cytosol_0)
   Genes: (kb|g.3517.peg.1740) or (kb|g.3517.peg.941)
Subsystem: Glycerolipid metabolism

1. Acetoacetate:CoA ligase (AMP-forming), EC 6.2.1.16
   ATP + CoA + H+ + Acetoacetate => PPi + AMP + Acetoacetyl-CoA  (cytosol_0)
   Genes: ((kb|g.3517.peg.910) or (kb|g.3517.peg.2126) or (kb|g.3517.peg.5) or (kb|g.3517.peg.272) or (kb|g.3517.peg.598)) and unknown gene
2. 4-Hydroxybutanoate:NAD+ oxidoreductase, EC 1.1.1.61, 1.2.1.16
   NAD + 4-Hydroxybutanoate <=> NADH + H+ + 4-Oxobutanoate  (cytosol_0)
   Genes: kb|g.3517.peg.2106
Subsystem: Butanoate metabolism

1. glycerol transport in/out via diffusion reversible
   Glycerol [cytosol_0] <=> Glycerol [extracellular_0]
   Genes: kb|g.3517.peg.1701
Subsystem: glycerol degradation I

1. membrane alanyl aminopeptidase, EC 3.4.11.1, 3.4.11.2, 3.4.11.23
   H2O + Cys-Gly <=> Glycine + L-Cysteine  (cytosol_0)
   Genes: (kb|g.3517.peg.690) or (kb|g.3517.peg.588)
2. glutathione hydralase (periplasmic), EC 2.3.2.2, 3.4.19.13
   L-Glutamate + Cys-Gly => H2O + GSH  (cytosol_0)
   Genes: unknown gene
Subsystem: Glutathione metabolism

1. (S)-3-Hydroxybutanoyl-CoA:NAD+ oxidoreductase, EC 1.1.1.211, 1.1.1.35
   NAD + (S)-3-Hydroxybutyryl-CoA <=> NADH + H+ + Acetoacetyl-CoA  (cytosol_0)
   Genes: unknown gene and (kb|g.3517.peg.893)
Subsystem: Fatty Acid Degradation

1. ATP synthase (four protons for one ATP), EC 3.6.3.14, 7.1.2.2
   ADP [cytosol_0] + Phosphate [cytosol_0] + 4 H+ [extracellular_0] <=> H2O [cytosol_0] + ATP [cytosol_0] + 3 H+ [cytosol_0]
   Genes: (kb|g.3517.peg.1664) and unknown gene and ((kb|g.3517.peg.2225) or (kb|g.3517.peg.129)) and unknown gene and (kb|g.3517.peg.89) and (kb|g.3517.peg.2006) and (kb|g.3517.peg.2152) and (kb|g.3517.peg.1880) and (kb|g.3517.peg.453)
Subsystem: ATP biosynthesis

1. fatty-acid--CoA ligase (octadecanoate), EC 6.2.1.3
   ATP + CoA + H+ + ocdca => PPi + AMP + strcoa  (cytosol_0)
   Genes: (kb|g.3517.peg.910) or (kb|g.3517.peg.2126) or (kb|g.3517.peg.5) or (kb|g.3517.peg.272) or (kb|g.3517.peg.598)
2. fatty-acid--CoA ligase (tetradecanoate), EC 6.2.1.3
   ATP + CoA + H+ + Myristic acid => PPi + AMP + Myristoyl-CoA  (cytosol_0)
   Genes: (kb|g.3517.peg.910) or (kb|g.3517.peg.2126) or (kb|g.3517.peg.5) or (kb|g.3517.peg.272) or (kb|g.3517.peg.598)
Subsystem: long-chain fatty acid activation

1. FMNH2:NADP+ oxidoreductase, EC 1.5.1.-, 1.5.1.29, 1.5.1.38
   NADPH + FMN + H+ => NADP + FMNH2  (cytosol_0)
   Genes: kb|g.3517.peg.1291
Subsystem: Butirosin and neomycin biosynthesis

1. glycinamide ribonucleotide transformylase, EC 2.1.2.-
   ATP + Formate + GAR => ADP + Phosphate + H+ + N-Formyl-GAR  (cytosol_0)
   Genes: kb|g.3517.peg.1234
Subsystem: superpathway of purine nucleotides de novo biosynthesis II

1. Carbonic acid hydro-lyase, EC 4.2.1.1
   H+ + H2CO3 <=> H2O + CO2  (cytosol_0)
   Genes: kb|g.3517.peg.1351
2. carbamate hydro-lyase, EC 3.5.1.110, 4.2.1.104
   2 H+ + Carbamate <=> CO2 + NH3  (cytosol_0)
   Genes: unknown gene
Subsystem: Nitrogen metabolism

1. 2-Phosphoglycolate phosphohydrolase, EC 3.1.3.18
   H2O + 2-Phosphoglycolate => Phosphate + H+ + Glycolate  (cytosol_0)
   Genes: kb|g.3517.peg.789
Subsystem: Glyoxylate and dicarboxylate metabolism

1. L-Aspartate-4-semialdehyde hydro-lyase (adding pyruvate and, EC 4.2.1.52
   Pyruvate + L-Aspartate4-semialdehyde => 2 H2O + H+ + Dihydrodipicolinate  (cytosol_0)
   Genes: (kb|g.3517.peg.1375) or (kb|g.3517.peg.858)
Subsystem: L-lysine biosynthesis I

1. Biotin:CoA ligase (AMP-forming), EC 6.2.1.11, 6.3.4.10, 6.3.4.11
   PPi + Biotinyl-5-AMP => ATP + H+ + BIOT  (cytosol_0)
   Genes: kb|g.3517.peg.1608
Subsystem: Biotin metabolism

1. dihydoorotic acid dehydrogenase (quinone8), EC 1.3.3.1, 1.3.5.2
   S-Dihydroorotate + Ubiquinone-8 => Orotate + Ubiquinol-8  (cytosol_0)
   Genes: ((kb|g.3517.peg.2177) or (kb|g.3517.peg.1432)) or ((kb|g.3517.peg.700) and (kb|g.3517.peg.907))
Subsystem: superpathway of histidine, purine, and pyrimidine biosynthesis

1. D-glucose transport in via proton symport
   D-Glucose [extracellular_0] + H+ [extracellular_0] <=> D-Glucose [cytosol_0] + H+ [cytosol_0]
   Genes: (kb|g.3517.peg.3) or ((kb|g.3517.peg.943) or (kb|g.3517.peg.626))
Subsystem: 1,3-propanediol biosynthesis (engineered)

1. succinate dehydrogenase (irreversible), EC 1.3.5.1, 1.3.99.1
   Succinate + Ubiquinone-8 <=> Fumarate + Ubiquinol-8  (cytosol_0)
   Genes: ((kb|g.3517.peg.1599) and (kb|g.3517.peg.1451)) or (kb|g.3517.peg.1451)
Subsystem: aerobic respiration I (cytochrome c)

1. UDP-N-acetylglucosamine:undecaprenylphosphate N-acetylglucosamine -1-phosphate transferase, EC 2.7.8.33
   UDP-N-acetylglucosamine + Undecaprenylphosphate <=> UMP + Undecaprenyl diphospho N-acetyl-glucosamine  (cytosol_0)
   Genes: kb|g.3517.peg.875
Subsystem: enterobacterial common antigen biosynthesis

1. Succinate:(acceptor) oxidoreductase, EC 1.3.99.1
   Fumarate + FADH2 => FAD + Succinate  (cytosol_0)
   Genes: (kb|g.3517.peg.1599) and unknown gene and (kb|g.3517.peg.1451)
Subsystem: Carbon fixation pathways in prokaryotes

1. Pyrophosphate phosphohydrolase, EC 3.6.1.1
   H2O + PPi => 2 Phosphate + 2 H+  (cytosol_0)
   Genes: kb|g.3517.peg.1864
Subsystem: (aminomethyl)phosphonate degradation

1. L-2-amino-3-oxobutanoate decarboxylation (spontaneous)
   H+ + L-2-Amino-acetoacetate => CO2 + Aminoacetone  (cytosol_0)
   Genes: unknown gene
Subsystem: aminopropanol phosphate biosynthesis II

1. 2-Aminoadipate 6-semialdehyde, EC 1.4.1.18
   2-Aminoadipate 6-semialdehyde => H2O + H+ + delta1-Piperideine-6-L-carboxylate  (cytosol_0)
   Genes: unknown gene
Subsystem: Tropane, piperidine and pyridine alkaloid biosynthesis

1. 6-Amino-2-oxohexanoate cyclation
   2-Oxo-6-aminocaproate => H2O + H+ + delta1-Piperideine-2-carboxylate  (cytosol_0)
   Genes: unknown gene
Subsystem: Lysine degradation

1. (S)-3-methyl-2-oxopentanoate:NAD+ 2-oxidoreductase, EC 1.2.1.-, 1.2.1.25
   NAD + CoA + 3MOP => NADH + CO2 + 2-Methylbutyryl-CoA  (cytosol_0)
   Genes: unknown gene
Subsystem: L-isoleucine degradation I

1. heptosyltransferase I (LPS core synthesis), EC 2.4.-.-
   kdo2-lipid a + ADP-L-glycero-D-manno-heptose => ADP + heptosyl-kdo2-lipidA  (cytosol_0)
   Genes: unknown gene
2. heptosyltransferase II (LPS core synthesis), EC 2.-.-.-
   ADP-L-glycero-D-manno-heptose + heptosyl-kdo2-lipidA => ADP + heptosyl-heptosyl-kdo2-lipidA  (cytosol_0)
   Genes: unknown gene
Subsystem: Lipid A-core biosynthesis (E. coli K-12)

1. D-Arabinose ketol-isomerase, EC 5.3.1.3
   D-Ribulose => D-Arabinose  (cytosol_0)
   Genes: unknown gene
Subsystem: D-arabinose degradation II

1. 4-Methyl-2-oxopentanoate:NAD+ oxidoreductase, EC 1.2.1.25
   NAD + CoA + 4MOP => NADH + CO2 + Isovaleryl-CoA  (cytosol_0)
   Genes: unknown gene
Subsystem: L-leucine degradation I